# Exopolysaccharide biosynthesis - Ralstonia pickettii 12D
KEGG pathway rpf00543
Organism: Ralstonia pickettii 12D (Prokaryotes > Bacteria > Betaproteobacteria > Ralstonia)
Derived from the reference map by orthology, which does not show that the pathway is active here.
Class: Metabolism > Glycan biosynthesis and metabolism

[Genes]
  Rpic12D_3764: glycosyl transferase family 2 [K11936; EC 2.4.1.-]
  Rpic12D_1097: serine O-acetyltransferase [K00640; EC 2.3.1.30]
